Organism: Citrobacter freundii
Category: Metabolite Pathway / Metabolic
Propagated by homology from SMP0653534

## Summary
The metabolism of 1-Acyl-sn-glycero-3-phosphoethanolamine compounds represents a tightly coordinated sequence of biosynthetic and degradative processes that connect lipid metabolism with central carbon pathways such as glycolysis. The pathway typically begins with the formation of glycerol 3-phosphate, generated through the NADPH-dependent reduction of dihydroxyacetone phosphate (DHAP) by glycerol-3-phosphate dehydrogenase, linking the lipid pathway to glycolytic intermediates. This glycerol 3-phosphate then serves as a foundational scaffold for phospholipid biosynthesis. In the first acylation step, glycerol-3-phosphate acyltransferase transfers an acyl group from a corresponding acyl-CoA (such as lauroyl-, myristoyl-, or palmitoyl-CoA) to the sn-1 position, producing a lysophosphatidic acid (LysoPA) species. A second acyl chain, typically unsaturated, is added at the sn-2 position by 1-acylglycerol-3-phosphate O-acyltransferase, forming a fully acylated phosphatidic acid (PA). This PA is then activated by CDP-diglyceride synthetase using cytidine triphosphate (CTP) to yield CDP-diacylglycerol (CDP-DG), a key intermediate in the biosynthesis of phospholipids. Through the action of phosphatidylserine synthase, L-serine is incorporated to form phosphatidylserine (PS), which is subsequently decarboxylated by phosphatidylserine decarboxylase to produce phosphatidylethanolamine (PE). This PE can then undergo N-acylation of its ethanolamine headgroup, catalyzed by phospholipase A1, which transfers an additional acyl group (often saturated) from an acyl-CoA to form 1-Acyl-sn-glycero-3-phosphoethanolamine (N-acyl-PE). At this point, the N-acyl-PE molecule may function as a membrane-associated signaling or structural lipid. However, it can also be routed back into central metabolism. Glycerophosphoryl diester phosphodiesterase hydrolyzes the compound to yield 1-acyl-sn-glycerol 3-phosphate, ethanolamine, and a proton. The liberated ethanolamine is further catabolized by ethanolamine ammonia-lyase, which converts it into acetaldehyde and ammonia. Acetaldehyde is then oxidized by acetaldehyde dehydrogenase in the presence of NAD⁺ and Coenzyme A to form acetyl-CoA, a core metabolic intermediate that feeds directly into the TCA cycle or glycolysis via the acetyl-CoA.

Pathway: 2-Acyl-sn-glycero-3-phosphoglycerol (N-C14:1) metabolism (SMP0697672)